# Cardiolipin Biosynthesis CL(8:0/14:0/i-18:0/25:0) (SMP0230460)

Organism: Homo sapiens
Category: Metabolite Pathway / Metabolic

## Description
Cardiolipin (CL) is an important component of the inner mitochondrial membrane where it constitutes about 20% of the total lipid composition. It is essential for the optimal function of numerous enzymes that are involved in mitochondrial energy metabolism (Wikipedia). Cardiolipin biosynthesis occurs mainly in the mitochondria, but there also exists an alternative synthesis route for CDP-diacylglycerol that takes place in the endoplasmic reticulum. This second route may supplement this pathway. All membrane-localized enzymes are coloured dark green in the image. First, dihydroxyacetone phosphate (or glycerone phosphate) from glycolysis is used by the cytosolic enzyme glycerol-3-phosphate dehydrogenase [NAD(+)] to synthesize sn-glycerol 3-phosphate. Second, the mitochondrial outer membrane enzyme glycerol-3-phosphate acyltransferase esterifies an acyl-group to the sn-1 position of sn-glycerol 3-phosphate to form 1-acyl-sn-glycerol 3-phosphate (lysophosphatidic acid or LPA). Third, the enzyme 1-acyl-sn-glycerol-3-phosphate acyltransferase converts LPA into phosphatidic acid (PA or 1,2-diacyl-sn-glycerol 3-phosphate) by esterifying an acyl-group to the sn-2 position of the glycerol backbone. PA is then transferred to the inner mitochondrial membrane to continue cardiolipin synthesis. Fourth, magnesium-dependent phosphatidate cytidylyltransferase catalyzes the conversion of PA into CDP-diacylglycerol. Fifth, CDP-diacylglycerol--glycerol-3-phosphate 3-phosphatidyltransferase synthesizes phosphatidylglycerophosphate (PGP). Sixth, phosphatidylglycerophosphatase and protein-tyrosine phosphatase dephosphorylates PGP to form phosphatidylglycerol (PG). Last, cardiolipin synthase catalyzes the synthesis of cardiolipin by transferring a phosphatidyl group from a second CDP-diacylglycerol to PG. It requires a divalent metal cation cofactor.

## Proteins
Glycerol-3-phosphate dehydrogenase [NAD(+)], cytoplasmic (GPD1, P21695); 1-Acyl-sn-glycerol-3-phosphate acyltransferase epsilon (AGPAT5, Q9NUQ2); Phosphatidate cytidylyltransferase 2 (CDS2, O95674); CDP-diacylglycerol--glycerol-3-phosphate 3-phosphatidyltransferase, mitochondrial (PGS1, Q32NB8); Phosphatidylglycerophosphatase and protein-tyrosine phosphatase 1 (PTPMT1, Q8WUK0); Cardiolipin synthase (CRLS1, Q9UJA2); Glycerol-3-phosphate acyltransferase

## Genes in the diagram
GPAM

## Metabolites
Coenzyme A; Cytidine monophosphate; Cytidine triphosphate; Dihydroxyacetone phosphate; Glycerol 3-phosphate; Hydrogen Ion; LysoPA(8:0/0:0); NAD; NADH; Octanoyl-CoA; PA(8:0/14:0); PG(16:0/16:0); Phosphate; Pyrophosphate; Tetradecanoyl-CoA ; Water

## Reactions among these elements
1. Dihydroxyacetone phosphate + NADH => Glycerol 3-phosphate + NAD; catalysed by Glycerol-3-phosphate dehydrogenase [NAD(+)], cytoplasmic (GPD1)
2. Octanoyl-CoA + Glycerol 3-phosphate => Coenzyme A + LysoPA(8:0/0:0); catalysed by Glycerol-3-phosphate acyltransferase (GPAM)
3. LysoPA(8:0/0:0) + Tetradecanoyl-CoA  => Coenzyme A + PA(8:0/14:0); catalysed by 1-Acyl-sn-glycerol-3-phosphate acyltransferase epsilon

## References
PMID 16678169, PMID 21173190, PMID 22409430, PMID 18238778, PMID 16460752, PMID 24549054, PMID 7772607, PMID 14702039, PMID 17974005